Biosynthesis of secondary metabolites - Citrifermentans bemidjiense (part 2 of 2)
KEGG pathway gbm01110
Organism: Citrifermentans bemidjiense (Prokaryotes > Bacteria > Thermodesulfobacteriota > Citrifermentans)
Projected from a reference pathway through KEGG orthologs, so not all of it need apply to this organism.

Further reactions:
* Fe-coproporphyrin III <=> Heme. Fe-coproporphyrin III + 2 S-Adenosyl-L-methionine <=> Heme + 2 CO2 + 2 5'-Deoxyadenosine + 2 L-Methionine (R12002, EC 1.3.98.6). Catalysed by AdoMet-dependent heme synthase: Gbem_0015.
* L-Arogenate <=> L-Phenylalanine. L-Arogenate <=> L-Phenylalanine + H2O + CO2 (R00691, EC 4.2.1.51). Catalysed by chorismate mutase / prephenate dehydratase: pheA.
* L-Histidine => Hercynine. L-Histidine + 3 S-Adenosyl-L-methionine + H+ <=> Hercynine + 3 S-Adenosyl-L-homocysteine (R01169, EC 2.1.1.44). Catalysed by L-histidine Nalpha-methyltransferase: Gbem_1582.
* trans,trans-Farnesyl diphosphate <=> di-trans,poly-cis-Undecaprenyl diphosphate. trans,trans-Farnesyl diphosphate + 8 Isopentenyl diphosphate <=> di-trans,poly-cis-Undecaprenyl diphosphate + 8 Diphosphate (R06447, EC 2.5.1.31). Catalysed by undecaprenyl diphosphate synthase: uppS (Gbem_2752).
* trans,trans-Farnesyl diphosphate <=> all-trans-Octaprenyl diphosphate. trans,trans-Farnesyl diphosphate + 5 Isopentenyl diphosphate <=> all-trans-Octaprenyl diphosphate + 5 Diphosphate (R09248, EC 2.5.1.90). Catalysed by octaprenyl-diphosphate synthase: ispB (Gbem_3415).
* S-Farnesyl protein <=> Protein C-terminal S-farnesyl-L-cysteine. S-Farnesyl protein + H2O <=> Protein C-terminal S-farnesyl-L-cysteine + Peptide (R09845, EC 3.4.24.84). Catalysed by STE24 endopeptidase: Gbem_0568.
* Acyl-carrier protein + Malonyl-CoA <=> Malonyl-[acyl-carrier protein]. Malonyl-CoA + Acyl-carrier protein <=> CoA + Malonyl-[acyl-carrier protein] (R01626, EC 2.3.1.39). Catalysed by [acyl-carrier-protein] S-malonyltransferase: fabD (Gbem_3107).
* Acetyl-CoA <=> Malonyl-CoA. ATP + Acetyl-CoA + HCO3- <=> ADP + Orthophosphate + Malonyl-CoA (R00742, EC 6.4.1.2). Catalysed by acetyl-CoA carboxylase, biotin carboxylase subunit: accC (Gbem_1562); acetyl-CoA carboxylase carboxyl transferase subunit alpha: accA (Gbem_3091); acetyl-CoA carboxylase carboxyl transferase subunit beta: accD (Gbem_3349); acetyl-CoA carboxylase biotin carboxyl carrier protein: accB (Gbem_1561).
* Propanoyl-CoA + Acetyl-CoA <=> 2-Methylacetoacetyl-CoA. Propanoyl-CoA + Acetyl-CoA <=> CoA + 2-Methylacetoacetyl-CoA (R00927, EC 2.3.1.16). Catalysed by acetyl-CoA acyltransferase: Gbem_2127.
* Malonyl-CoA <=> Dodecanoyl-[acyl-carrier protein]. Malonyl-CoA + Acetyl-CoA <=> Dodecanoyl-[acyl-carrier protein] (R11671). Catalysed by 3-oxoacyl-[acyl-carrier protein] reductase: fabG-3 (Gbem_1433), fabG-2 (Gbem_3106); enoyl-[acyl-carrier protein] reductase I: fabI (Gbem_2814); [acyl-carrier-protein] S-malonyltransferase: fabD.
* L-Aspartate <=> Oxaloacetate. L-Aspartate + 2-Oxoglutarate <=> Oxaloacetate + L-Glutamate (R00355, EC 2.6.1.1). Catalysed by aspartate aminotransferase: Gbem_3287.
* Oxaloacetate <=> Phosphoenolpyruvate. ATP + Oxaloacetate <=> ADP + Phosphoenolpyruvate + CO2 (R00341, EC 4.1.1.49). Catalysed by phosphoenolpyruvate carboxykinase (ATP): Gbem_0733.
* Pyruvate <=> Phosphoenolpyruvate. ATP + Pyruvate <=> ADP + Phosphoenolpyruvate (R00200, EC 2.7.1.40). Catalysed by pyruvate kinase: pyk (Gbem_1182).
* Pyruvate <=> Acetyl-CoA. Pyruvate + CoA + NAD+ <=> Acetyl-CoA + CO2 + NADH + H+ (R00209, EC 1.2.1.104). Catalysed by pyruvate dehydrogenase E1 component subunit alpha: bkdA (Gbem_0459), pdhA (Gbem_2257); pyruvate dehydrogenase E1 component subunit beta: bkdB (Gbem_0460), pdhB (Gbem_2251); dihydrolipoyl dehydrogenase: lpdA-1; pyruvate dehydrogenase E2 component (dihydrolipoyllysine-residue acetyltransferase): bkdF (Gbem_0461), aceF (Gbem_2250).
* Pyruvate <=> Acetyl-CoA. 2 Reduced ferredoxin + Acetyl-CoA + CO2 + 2 H+ <=> 2 Oxidized ferredoxin + Pyruvate + CoA (R01196, EC 1.2.7.1, 1.2.7.11). Catalysed by 2-oxoglutarate/2-oxoacid ferredoxin oxidoreductase subunit alpha: korA (Gbem_2898), vorA (Gbem_3086); 2-oxoglutarate/2-oxoacid ferredoxin oxidoreductase subunit beta: korB (Gbem_2897), vorB (Gbem_3085); pyruvate-ferredoxin/flavodoxin oxidoreductase: por-1 (Gbem_0209), por-2 (Gbem_4034).
* Oxaloacetate <=> Phosphoenolpyruvate. GTP + Oxaloacetate <=> GDP + Phosphoenolpyruvate + CO2 (R00431, EC 4.1.1.32). Catalysed by phosphoenolpyruvate carboxykinase (GTP): pckA (Gbem_0734).
* Oxaloacetate <=> Phosphoenolpyruvate. ITP + Oxaloacetate <=> IDP + Phosphoenolpyruvate + CO2 (R00726, EC 4.1.1.32). Catalysed by phosphoenolpyruvate carboxykinase (GTP): pckA.
* 4-Coumarate <=> 4-Hydroxystyrene. 4-Coumarate <=> 4-Hydroxystyrene + CO2 (R02952, EC 4.1.1.102). Catalysed by flavin prenyltransferase: Gbem_0233.
* L-Tyrosine <=> 3-(4-Hydroxyphenyl)pyruvate. L-Tyrosine + 2-Oxoglutarate <=> 3-(4-Hydroxyphenyl)pyruvate + L-Glutamate (R00734, EC 2.6.1.1, 2.6.1.9). Catalysed by histidinol-phosphate aminotransferase: hisC; aspartate aminotransferase: Gbem_3287.
* Dimethylallyl diphosphate <=> tRNA containing 6-isopentenyladenosine. Dimethylallyl diphosphate + tRNA adenine <=> Diphosphate + tRNA containing 6-isopentenyladenosine (R01122, EC 2.5.1.75). Catalysed by tRNA dimethylallyltransferase: miaA-1 (Gbem_0979), miaA-2 (Gbem_1645).
* Dimethylallyl diphosphate <=> 1-Hydroxy-2-methyl-2-butenyl 4-diphosphate. Dimethylallyl diphosphate + 2 Oxidized ferredoxin + H2O <=> 1-Hydroxy-2-methyl-2-butenyl 4-diphosphate + 2 Reduced ferredoxin + 2 H+ (R08210, EC 1.17.7.4). Catalysed by 4-hydroxy-3-methylbut-2-en-1-yl diphosphate reductase: ispH.
* Chorismate <=> 3-[(1-Carboxyvinyl)oxy]benzoate. Chorismate <=> 3-[(1-Carboxyvinyl)oxy]benzoate + H2O (R10666, EC 4.2.1.151). Catalysed by chorismate dehydratase: mqnA (Gbem_1564).
* 3-[(1-Carboxyvinyl)oxy]benzoate <=> 6-Amino-6-deoxyfutalosine. S-Adenosyl-L-methionine + 3-[(1-Carboxyvinyl)oxy]benzoate + H2O <=> 6-Amino-6-deoxyfutalosine + L-Methionine + HCO3- (R10667, EC 2.5.1.120). Catalysed by aminodeoxyfutalosine synthase: mqnC-2 (Gbem_0234).
* Dehypoxanthine futalosine <=> Cyclic dehypoxanthine futalosine. Dehypoxanthine futalosine + S-Adenosyl-L-methionine <=> Cyclic dehypoxanthine futalosine + 5'-Deoxyadenosine + L-Methionine (R08588, EC 1.21.98.1). Catalysed by cyclic dehypoxanthinyl futalosine synthase: mqnC-1 (Gbem_0235).
* Cyclic dehypoxanthine futalosine <=> 1,4-Dihydroxy-6-naphthoate. Cyclic dehypoxanthine futalosine <=> 1,4-Dihydroxy-6-naphthoate + Glycerone (R08589, EC 4.1.99.29). Catalysed by 5,8-dihydroxy-2-naphthoate synthase: mqnD (Gbem_0599).
* Menaquinone <=> Menaquinol. Menaquinone + H+ + NADH <=> Menaquinol + NAD+ (R02964, EC 1.6.5.2). Catalysed by NAD(P)H dehydrogenase (quinone): Gbem_3607; NAD(P)H dehydrogenase (quinone): Gbem_2877.
* 6-Amino-6-deoxyfutalosine <=> Futalosine. 6-Amino-6-deoxyfutalosine + H2O <=> Futalosine + Ammonia (R10695, EC 3.5.4.40). Catalysed by aminodeoxyfutalosine deaminase: Gbem_3009.
* Futalosine <=> Dehypoxanthine futalosine. Futalosine + H2O <=> Dehypoxanthine futalosine + Hypoxanthine (R08587, EC 3.2.2.26). Catalysed by futalosine hydrolase: mqnB (Gbem_0598).
* Phylloquinol <=> Phylloquinone. Phylloquinone + NADH + H+ <=> Phylloquinol + NAD+ (R03816, EC 1.6.5.2). Catalysed by NAD(P)H dehydrogenase (quinone): Gbem_3607; NAD(P)H dehydrogenase (quinone): Gbem_2877.
* L-Valine <=> 3-Methyl-2-oxobutanoic acid. L-Valine + Pyruvate <=> 3-Methyl-2-oxobutanoic acid + L-Alanine (R01215, EC 2.6.1.66). Catalysed by alanine-synthesizing transaminase: Gbem_0627.
* 2-Oxoglutarate <=> Succinyl-CoA. 2 Reduced ferredoxin + Succinyl-CoA + CO2 + 2 H+ <=> 2 Oxidized ferredoxin + 2-Oxoglutarate + CoA (R01197, EC 1.2.7.11, 1.2.7.3). Catalysed by 2-oxoglutarate/2-oxoacid ferredoxin oxidoreductase subunit alpha: korA, vorA; 2-oxoglutarate/2-oxoacid ferredoxin oxidoreductase subunit beta: korB, vorB; 2-oxoglutarate ferredoxin oxidoreductase subunit delta: korD (Gbem_2899), vorD (Gbem_3087); 2-oxoglutarate ferredoxin oxidoreductase subunit gamma: korC (Gbem_2896), vorC (Gbem_3084).
* 2-Oxoglutarate <=> Succinyl-CoA. 2-Oxoglutarate + CoA + NAD+ <=> Succinyl-CoA + CO2 + NADH + H+ (R08549, EC 1.2.1.105). Catalysed by 2-oxoglutarate dehydrogenase E1 component: sucA (Gbem_0704); dihydrolipoyl dehydrogenase: lpdA-1; 2-oxoglutarate dehydrogenase E2 component (dihydrolipoamide succinyltransferase): sucB (Gbem_0705).
* L-Glutamate <=> 2-Oxoglutarate. 2 L-Glutamate + NADP+ <=> L-Glutamine + 2-Oxoglutarate + NADPH + H+ (R00114, EC 1.4.1.13). Catalysed by glutamate synthase (NADPH) large chain: gltB (Gbem_2866); glutamate synthase (NADPH) small chain: nfnA (Gbem_0021), gltD (Gbem_2867).
* L-Glutamate <=> L-Glutamyl 5-phosphate. ATP + L-Glutamate <=> ADP + L-Glutamyl 5-phosphate (R00239, EC 2.7.2.11). Catalysed by glutamate 5-kinase: proB (Gbem_3779).
* L-Glutamate <=> N-Acetyl-L-glutamate. Acetyl-CoA + L-Glutamate <=> CoA + N-Acetyl-L-glutamate (R00259, EC 2.3.1.1). Catalysed by amino-acid N-acetyltransferase: argA (Gbem_2443); glutamate N-acetyltransferase / amino-acid N-acetyltransferase: argJ (Gbem_1527).
* N-Acetyl-L-glutamate <=> N-Acetyl-L-glutamate 5-phosphate. ATP + N-Acetyl-L-glutamate <=> ADP + N-Acetyl-L-glutamate 5-phosphate (R02649, EC 2.7.2.8). Catalysed by acetylglutamate kinase: argB (Gbem_3635).
* Uroporphyrinogen I <=> Coproporphyrinogen I. Uroporphyrinogen I <=> Coproporphyrinogen I + 4 CO2 (R04972, EC 4.1.1.37). Catalysed by uroporphyrinogen decarboxylase: hemE.
* Coproporphyrinogen III <=> Coproporphyrin III. Coproporphyrinogen III + 3 Oxygen <=> Coproporphyrin III + 3 Hydrogen peroxide (R04178, EC 1.3.3.15). Catalysed by protoporphyrinogen/coproporphyrinogen III oxidase: Gbem_0218.
* 13(1)-Oxo-magnesium-protoporphyrin IX 13-monomethyl ester <=> Divinylprotochlorophyllide. 13(1)-Oxo-magnesium-protoporphyrin IX 13-monomethyl ester + S-Adenosyl-L-methionine <=> Divinylprotochlorophyllide + 5'-Deoxyadenosine + L-Methionine (R06270, EC 1.21.98.3). Catalysed by anaerobic magnesium-protoporphyrin IX monomethyl ester cyclase: Gbem_1165, Gbem_3467.
* 13(1)-Hydroxy-magnesium-protoporphyrin IX 13-monomethyl ester <=> 13(1)-Oxo-magnesium-protoporphyrin IX 13-monomethyl ester. 13(1)-Hydroxy-magnesium-protoporphyrin IX 13-monomethyl ester + S-Adenosyl-L-methionine <=> 13(1)-Oxo-magnesium-protoporphyrin IX 13-monomethyl ester + 5'-Deoxyadenosine + L-Methionine (R06269, EC 1.21.98.3). Catalysed by anaerobic magnesium-protoporphyrin IX monomethyl ester cyclase: Gbem_1165, Gbem_3467.
* Magnesium protoporphyrin monomethyl ester <=> 13(1)-Hydroxy-magnesium-protoporphyrin IX 13-monomethyl ester. Magnesium protoporphyrin monomethyl ester + S-Adenosyl-L-methionine + H2O <=> 13(1)-Hydroxy-magnesium-protoporphyrin IX 13-monomethyl ester + 5'-Deoxyadenosine + L-Methionine (R06268, EC 1.21.98.3). Catalysed by anaerobic magnesium-protoporphyrin IX monomethyl ester cyclase: Gbem_1165, Gbem_3467.
* Heme <=> Heme O. Heme + H2O + trans,trans-Farnesyl diphosphate <=> Heme O + Diphosphate (R07411, EC 2.5.1.141). Catalysed by heme o synthase: ctaB (Gbem_0047).
* 3-Phospho-D-glycerate <=> 3-Phospho-D-glyceroyl phosphate. ATP + 3-Phospho-D-glycerate <=> ADP + 3-Phospho-D-glyceroyl phosphate (R01512, EC 2.7.2.3). Catalysed by phosphoglycerate kinase: pgk (Gbem_2337).
* 3-Phospho-D-glycerate <=> 3-Phosphonooxypyruvate. 3-Phospho-D-glycerate + NAD+ <=> 3-Phosphonooxypyruvate + NADH + H+ (R01513, EC 1.1.1.95). Catalysed by D-3-phosphoglycerate dehydrogenase / 2-oxoglutarate reductase: serA (Gbem_1961).
* L-Serine <=> Pyruvate. L-Serine <=> Pyruvate + Ammonia (R00220, EC 4.3.1.19). Catalysed by threonine dehydratase: tdcB (Gbem_3689).
* L-Cystathionine <=> L-Homocysteine. L-Cystathionine + H2O <=> L-Homocysteine + Ammonia + Pyruvate (R01286, EC 4.4.1.13). Catalysed by cysteine-S-conjugate beta-lyase: metC-2 (Gbem_2219); cysteine-S-conjugate beta-lyase: Gbem_0056.
* L-Homocysteine <=> L-Methionine. 5-Methyltetrahydrofolate + L-Homocysteine <=> Tetrahydrofolate + L-Methionine (R00946, EC 2.1.1.13). Catalysed by 5-methyltetrahydrofolate--homocysteine methyltransferase: metH (Gbem_0277); methionine synthase / methylenetetrahydrofolate reductase (NADH): metF-2 (Gbem_0613).
* 2-(2'-Methylthio)ethylmalic acid <=> 3-(2'-Methylthio)ethylmalic acid (R08620, EC 4.2.1.170). Catalysed by 3-isopropylmalate/(R)-2-methylmalate dehydratase large subunit: leuC.
* 2-Oxo-5-methylthiopentanoic acid <=> Homomethionine. 2-Oxo-5-methylthiopentanoic acid + L-Amino acid <=> Homomethionine + 2-Oxo acid (R08622, EC 2.6.1.-). Catalysed by branched-chain amino acid aminotransferase: ilvE.
* D-Glycerate <=> 2-Phospho-D-glycerate. D-Glycerate + ATP <=> 2-Phospho-D-glycerate + ADP (R08572, EC 2.7.1.165). Catalysed by glycerate 2-kinase: Gbem_3609.
* 2-Phospho-D-glycerate <=> Phosphoenolpyruvate. 2-Phospho-D-glycerate <=> Phosphoenolpyruvate + H2O (R00658, EC 4.2.1.11). Catalysed by enolase 1/2/3: eno (Gbem_0996).
* 2-Phospho-D-glycerate <=> 3-Phospho-D-glycerate (R01518, EC 5.4.2.11, 5.4.2.12). Catalysed by 2,3-bisphosphoglycerate-dependent phosphoglycerate mutase: gpmA (Gbem_3501); 2,3-bisphosphoglycerate-independent phosphoglycerate mutase: gpmI (Gbem_3774); 2,3-bisphosphoglycerate-independent phosphoglycerate mutase: Gbem_1879.
* Ammonia <=> L-Glutamine. L-Glutamine + H2O <=> L-Glutamate + Ammonia (R00256, EC 3.5.1.2, 6.3.5.5). Catalysed by carbamoyl-phosphate synthase large subunit: carB; carbamoyl-phosphate synthase small subunit: carA; phosphoribosylformylglycinamidine synthase subunit PurQ / glutaminase: purQ (Gbem_2330).
* L-Proline <=> (S)-1-Pyrroline-5-carboxylate. L-Proline + NAD+ <=> (S)-1-Pyrroline-5-carboxylate + NADH + H+ (R01248, EC 1.5.1.2). Catalysed by pyrroline-5-carboxylate reductase: proC (Gbem_3383).
* L-Proline <=> (S)-1-Pyrroline-5-carboxylate. L-Proline + NADP+ <=> (S)-1-Pyrroline-5-carboxylate + NADPH + H+ (R01251, EC 1.5.1.2). Catalysed by pyrroline-5-carboxylate reductase: proC.
* L-Proline <=> (S)-1-Pyrroline-5-carboxylate. L-Proline + Quinone <=> (S)-1-Pyrroline-5-carboxylate + Hydroquinone (R01253, EC 1.5.5.2). Catalysed by RHH-type transcriptional regulator, proline utilization regulon repressor / proline dehydrogenase / delta 1-pyrroline-5-carboxylate dehydrogenase: putA (Gbem_2411).
* ATP + Glycerol <=> ADP + sn-Glycerol 3-phosphate (R00847, EC 2.7.1.30). Catalysed by glycerol kinase: glpK (Gbem_3376).
* CDP-diacylglycerol <=> Phosphatidylserine. CDP-diacylglycerol + L-Serine <=> CMP + Phosphatidylserine (R01800, EC 2.7.8.8). Catalysed by CDP-diacylglycerol---serine O-phosphatidyltransferase: pssA (Gbem_2743).
* Phosphatidylserine <=> Phosphatidylethanolamine. Phosphatidylserine <=> Phosphatidylethanolamine + CO2 (R02055, EC 4.1.1.65). Catalysed by phosphatidylserine decarboxylase: Gbem_1862, Gbem_2744.
* Phosphatidate <=> CDP-diacylglycerol. CTP + Phosphatidate <=> Diphosphate + CDP-diacylglycerol (R01799, EC 2.7.7.41). Catalysed by phosphatidate cytidylyltransferase: cdsA (Gbem_2751).
* Phosphatidate <=> 1-Acyl-sn-glycerol 3-phosphate. Phosphatidate + CoA <=> 1-Acyl-sn-glycerol 3-phosphate + Acyl-CoA (R02241, EC 2.3.1.51). Catalysed by 1-acyl-sn-glycerol-3-phosphate acyltransferase: Gbem_2454, Gbem_3974.
* 1,2-Diacyl-sn-glycerol <=> Phosphatidate. ATP + 1,2-Diacyl-sn-glycerol <=> ADP + Phosphatidate (R02240, EC 2.7.1.107). Catalysed by diacylglycerol kinase (ATP): Gbem_0999.
* ADP <=> ATP. ATP + NDP <=> ADP + Nucleoside triphosphate (R00331, EC 2.7.4.6). Catalysed by nucleoside-diphosphate kinase: ndk (Gbem_1654).
* L-Glutamate 5-semialdehyde <=> L-Glutamyl 5-phosphate. L-Glutamate 5-semialdehyde + Orthophosphate + NADP+ <=> L-Glutamyl 5-phosphate + NADPH + H+ (R03313, EC 1.2.1.41). Catalysed by glutamate-5-semialdehyde dehydrogenase: proA (Gbem_3778).
* N-Acetyl-L-glutamate 5-semialdehyde <=> N-Acetyl-L-glutamate 5-phosphate. N-Acetyl-L-glutamate 5-semialdehyde + Orthophosphate + NADP+ <=> N-Acetyl-L-glutamate 5-phosphate + NADPH + H+ (R03443, EC 1.2.1.38). Catalysed by N-acetyl-gamma-glutamyl-phosphate reductase: argC (Gbem_0914).
* sn-Glycerol 3-phosphate <=> Glycerone phosphate. sn-Glycerol 3-phosphate + NAD+ <=> Glycerone phosphate + NADH + H+ (R00842, EC 1.1.1.94). Catalysed by glycerol-3-phosphate dehydrogenase (NAD(P)+): gpsA (Gbem_0008).
* sn-Glycerol 3-phosphate <=> Glycerone phosphate. sn-Glycerol 3-phosphate + NADP+ <=> Glycerone phosphate + NADPH + H+ (R00844, EC 1.1.1.94). Catalysed by glycerol-3-phosphate dehydrogenase (NAD(P)+): gpsA.
* sn-Glycerol 3-phosphate <=> Glycerone phosphate. sn-Glycerol 3-phosphate + FAD <=> Glycerone phosphate + FADH2 (R00848, EC 1.1.5.3). Catalysed by glycerol-3-phosphate dehydrogenase: glpA (Gbem_3375).
* sn-Glycerol 3-phosphate <=> 1-Acyl-sn-glycerol 3-phosphate. Acyl phosphate + sn-Glycerol 3-phosphate <=> 1-Acyl-sn-glycerol 3-phosphate + Orthophosphate (R12241, EC 2.3.1.275). Catalysed by acyl phosphate:glycerol-3-phosphate acyltransferase: plsY (Gbem_0574).
* D-Ribulose 5-phosphate <=> D-Xylulose 5-phosphate (R01529, EC 5.1.3.1). Catalysed by ribulose-phosphate 3-epimerase: rpe (Gbem_3527).
* 2-Polyprenyl-6-methoxy-1,4-benzoquinone <=> 2-Polyprenyl-3-methyl-6-methoxy-1,4-benzoquinone. 2-Polyprenyl-6-methoxy-1,4-benzoquinone + S-Adenosyl-L-methionine <=> 2-Polyprenyl-3-methyl-6-methoxy-1,4-benzoquinone + S-Adenosyl-L-homocysteine (R08774). Catalysed by demethylmenaquinone methyltransferase / 2-methoxy-6-polyprenyl-1,4-benzoquinol methylase: Gbem_0894.
* D-Fructose 6-phosphate <=> D-Fructose 1,6-bisphosphate. ATP + D-Fructose 6-phosphate <=> ADP + D-Fructose 1,6-bisphosphate (R00756, EC 2.7.1.11). Catalysed by 6-phosphofructokinase 1: pfk-2 (Gbem_2448); 6-phosphofructokinase 2: pfk-4 (Gbem_3234); ATP-dependent phosphofructokinase / diphosphate-dependent phosphofructokinase: pfk-3 (Gbem_2820), pfk-1 (Gbem_3014).
* D-Fructose 1,6-bisphosphate <=> Glycerone phosphate + D-Glyceraldehyde 3-phosphate (R01068, EC 4.1.2.13). Catalysed by fructose-bisphosphate aldolase, class II: Gbem_1007.
* D-Glyceraldehyde 3-phosphate <=> Glycerone phosphate (R01015, EC 5.3.1.1). Catalysed by triosephosphate isomerase (TIM): tpi (Gbem_2338).
* D-Glyceraldehyde 3-phosphate <=> 3-Phospho-D-glyceroyl phosphate. D-Glyceraldehyde 3-phosphate + Orthophosphate + NAD+ <=> 3-Phospho-D-glyceroyl phosphate + NADH + H+ (R01061, EC 1.2.1.12). Catalysed by glyceraldehyde 3-phosphate dehydrogenase (phosphorylating): gapA (Gbem_2336), gapB (Gbem_3789).
* D-Glyceraldehyde 3-phosphate + D-Fructose 6-phosphate <=> D-Erythrose 4-phosphate + D-Xylulose 5-phosphate. D-Fructose 6-phosphate + D-Glyceraldehyde 3-phosphate <=> D-Erythrose 4-phosphate + D-Xylulose 5-phosphate (R01067, EC 2.2.1.1). Catalysed by transketolase: tklA (Gbem_0279), tklB (Gbem_0280), tkt (Gbem_1379).
* D-Glyceraldehyde 3-phosphate + Sedoheptulose 7-phosphate <=> D-Xylulose 5-phosphate + D-Ribose 5-phosphate. Sedoheptulose 7-phosphate + D-Glyceraldehyde 3-phosphate <=> D-Ribose 5-phosphate + D-Xylulose 5-phosphate (R01641, EC 2.2.1.1). Catalysed by transketolase: tklA, tklB, tkt.
* D-Ribose 5-phosphate <=> 5-Phospho-alpha-D-ribose 1-diphosphate. ATP + D-Ribose 5-phosphate <=> AMP + 5-Phospho-alpha-D-ribose 1-diphosphate (R01049, EC 2.7.6.1). Catalysed by ribose-phosphate pyrophosphokinase: prsA (Gbem_2768).
* D-Ribose 5-phosphate <=> D-Ribulose 5-phosphate (R01056, EC 5.3.1.6). Catalysed by ribose 5-phosphate isomerase B: rpiB (Gbem_3103).
* D-Glyceraldehyde 3-phosphate + Sedoheptulose 7-phosphate <=> D-Erythrose 4-phosphate + D-Fructose 6-phosphate. Sedoheptulose 7-phosphate + D-Glyceraldehyde 3-phosphate <=> D-Erythrose 4-phosphate + D-Fructose 6-phosphate (R08575, EC 2.2.1.2). Catalysed by transaldolase: Gbem_0610, Gbem_1380.
* D-Fructose 6-phosphate <=> D-Fructose 1,6-bisphosphate. D-Fructose 1,6-bisphosphate + H2O <=> D-Fructose 6-phosphate + Orthophosphate (R00762, EC 3.1.3.11). Catalysed by fructose-1,6-bisphosphatase I: fbp (Gbem_2410).
* D-Fructose 6-phosphate <=> D-Fructose 1,6-bisphosphate. Diphosphate + D-Fructose 6-phosphate <=> Orthophosphate + D-Fructose 1,6-bisphosphate (R00764, EC 2.7.1.90). Catalysed by ATP-dependent phosphofructokinase / diphosphate-dependent phosphofructokinase: pfk-3, pfk-1.
* D-Mannose 1-phosphate <=> NDP-D-mannose (R11429). Catalysed by NDP-mannose synthase: Gbem_3723.
* 2-Oxoadipate <=> Glutaryl-CoA. 2-Oxoadipate + CoA + NAD+ <=> Glutaryl-CoA + CO2 + NADH + H+ (R01933, EC 1.2.1.-). Catalysed by dihydrolipoyl dehydrogenase: lpdA-1; 2-oxoglutarate dehydrogenase E2 component (dihydrolipoamide succinyltransferase): sucB.
* Indole <=> L-Tryptophan. L-Serine + Indole <=> L-Tryptophan + H2O (R00674, EC 4.2.1.20). Catalysed by tryptophan synthase alpha chain: trpA; tryptophan synthase beta chain: trpB1; tryptophan synthase beta chain: trpB2.
* L-Arginine <=> Urea + L-Ornithine. L-Arginine + H2O <=> L-Ornithine + Urea (R00551, EC 3.5.3.1). Catalysed by arginase: Gbem_1886.
* L-Arginine <=> Agmatine. L-Arginine <=> Agmatine + CO2 (R00566, EC 4.1.1.19). Catalysed by arginine decarboxylase: speA (Gbem_2916).
* Agmatine <=> N-Carbamoylputrescine. Agmatine + H2O <=> N-Carbamoylputrescine + Ammonia (R01416, EC 3.5.3.12). Catalysed by agmatine deiminase: aguA (Gbem_2471).
* Agmatine <=> N1-[(S)-3-amino-3-carboxypropyl]agmatine. N1-[(S)-3-amino-3-carboxypropyl]agmatine + NADP+ + H2O <=> Agmatine + L-Aspartate 4-semialdehyde + NADPH + H+ (R13291, EC 1.5.1.55). Catalysed by carboxyaminopropylagmatine dehydrogenase: Gbem_2918.
* N1-[(S)-3-amino-3-carboxypropyl]agmatine <=> N1-(3-Aminopropyl)agmatine. N1-[(S)-3-amino-3-carboxypropyl]agmatine <=> N1-(3-Aminopropyl)agmatine + CO2 (R13284, EC 4.1.1.127). Catalysed by carboxyaminopropylagmatine decarboxylase: nspC (Gbem_2917).
* Prephenate <=> 3-(4-Hydroxyphenyl)pyruvate. Prephenate + NAD+ <=> 3-(4-Hydroxyphenyl)pyruvate + CO2 + NADH + H+ (R01728, EC 1.3.1.12). Catalysed by prephenate dehydrogenase: tyrA (Gbem_3259).
* Isocitrate <=> Oxalosuccinate. Isocitrate + NADP+ <=> Oxalosuccinate + NADPH + H+ (R01899, EC 1.1.1.42). Catalysed by isocitrate dehydrogenase: icd (Gbem_2901).
* Oxalosuccinate <=> 2-Oxoglutarate. Oxalosuccinate <=> 2-Oxoglutarate + CO2 (R00268, EC 1.1.1.42). Catalysed by isocitrate dehydrogenase: icd.
* (S)-Malate <=> Fumarate. (S)-Malate <=> Fumarate + H2O (R01082, EC 4.2.1.2). Catalysed by fumarate hydratase, class I: fumB (Gbem_0889).
* alpha-D-Glucose 6-phosphate <=> beta-D-Glucose 6-phosphate (R02739, EC 5.3.1.9). Catalysed by glucose-6-phosphate isomerase: pgi (Gbem_3417).
* alpha-D-Glucose 6-phosphate <=> beta-D-Fructose 6-phosphate (R02740, EC 5.3.1.9). Catalysed by glucose-6-phosphate isomerase: pgi.
* alpha-D-Glucose 6-phosphate <=> D-Fructose 6-phosphate (R13199, EC 5.3.1.9). Catalysed by glucose-6-phosphate isomerase: pgi.
* D-Glucose 6-phosphate <=> D-Glucose. ATP + D-Glucose <=> ADP + D-Glucose 6-phosphate (R00299, EC 2.7.1.2). Catalysed by glucokinase: Gbem_2002; glucokinase: Gbem_1326.
* D-Glucose 6-phosphate <=> D-Fructose 6-phosphate (R00771, EC 5.3.1.9). Catalysed by glucose-6-phosphate isomerase: pgi.
* 1D-myo-Inositol 3-phosphate <=> myo-Inositol. 1D-myo-Inositol 3-phosphate + H2O <=> myo-Inositol + Orthophosphate (R01187, EC 3.1.3.25). Catalysed by myo-inositol-1(or 4)-monophosphatase: hisN (Gbem_1510).
* Starch <=> D-Glucose 1-phosphate. Starch + Orthophosphate <=> Amylose + D-Glucose 1-phosphate (R02111, EC 2.4.1.1). Catalysed by glycogen phosphorylase: Gbem_2235, glgP (Gbem_2446), Gbem_3820; 4-alpha-glucanotransferase: malQ-2 (Gbem_0817), malQ-1 (Gbem_1014).
* Starch <=> Maltose + Dextrin. Starch <=> Dextrin + Maltose (R02112, EC 3.2.1.1). Catalysed by maltose alpha-D-glucosyltransferase / alpha-amylase: treS (Gbem_0136).
* Maltodextrin <=> Maltose. Maltodextrin + H2O <=> Maltose (R11262, EC 3.2.1.1). Catalysed by maltose alpha-D-glucosyltransferase / alpha-amylase: treS.
* L-Homoserine <=> O-Succinyl-L-homoserine. Succinyl-CoA + L-Homoserine <=> CoA + O-Succinyl-L-homoserine (R01777, EC 2.3.1.46). Catalysed by homoserine O-acetyltransferase/O-succinyltransferase: metX (Gbem_0349).
* O-Succinyl-L-homoserine <=> Succinate + L-Cystathionine. O-Succinyl-L-homoserine + L-Cysteine <=> L-Cystathionine + Succinate (R03260, EC 2.5.1.48). Catalysed by cystathionine gamma-synthase: metC-1 (Gbem_2218).
* Succinate <=> Succinyl-CoA. ATP + Succinate + CoA <=> ADP + Orthophosphate + Succinyl-CoA (R00405, EC 6.2.1.5). Catalysed by succinyl-CoA synthetase alpha subunit: sucD-1 (Gbem_0259), sucD-2 (Gbem_1465), sucD-3 (Gbem_3222); succinyl-CoA synthetase beta subunit: sucC-1 (Gbem_0260), sucC-2 (Gbem_1464), sucC-3 (Gbem_3223).
* Succinate <=> Fumarate. Quinone + Succinate <=> Hydroquinone + Fumarate (R02164, EC 1.3.5.1). Catalysed by succinate dehydrogenase flavoprotein subunit: frdA (Gbem_3333); succinate dehydrogenase iron-sulfur subunit: frdB (Gbem_3332); succinate dehydrogenase cytochrome b subunit: frdC (Gbem_3334).
* Succinate <=> Fumarate. Succinate + 2 Ferricytochrome c <=> Fumarate + 2 Ferrocytochrome c (R13137, EC 1.3.2.4). Catalysed by fumarate reductase (cytochrome): Gbem_3597, Gbem_4036.
* L-Threonine <=> Glycine. L-Threonine <=> Glycine + Acetaldehyde (R00751, EC 4.1.2.48). Catalysed by threonine aldolase: ltaE (Gbem_1928), ltaA (Gbem_3418).
* L-Threonine <=> 2-Oxobutanoate. L-Threonine <=> 2-Oxobutanoate + Ammonia (R00996, EC 4.3.1.19). Catalysed by threonine dehydratase: tdcB.
* Fe-coproporphyrin III <=> Coproporphyrin III. Fe-coproporphyrin III + 2 H+ <=> Coproporphyrin III + Fe2+ (R11329, EC 4.99.1.9). Catalysed by protoporphyrin/coproporphyrin ferrochelatase: hemH.
* Aminofructose 6-phosphate <=> Iminoerythrose 4-phosphate. Aminofructose 6-phosphate + D-Ribose 5-phosphate <=> Iminoerythrose 4-phosphate + Sedoheptulose 7-phosphate (R06590, EC 2.2.1.1). Catalysed by transketolase: tklA, tklB, tkt.
* AMP <=> ADP. ATP + AMP <=> 2 ADP (R00127, EC 2.7.4.3). Catalysed by adenylate kinase: adk (Gbem_0954).
* IMP <=> 1-(5'-Phosphoribosyl)-5-formamido-4-imidazolecarboxamide. IMP + H2O <=> 1-(5'-Phosphoribosyl)-5-formamido-4-imidazolecarboxamide (R01127, EC 3.5.4.10). Catalysed by phosphoribosylaminoimidazolecarboxamide formyltransferase / IMP cyclohydrolase: purH (Gbem_3458).
* IMP <=> Xanthosine 5'-phosphate. IMP + NAD+ + H2O <=> Xanthosine 5'-phosphate + NADH + H+ (R01130, EC 1.1.1.205). Catalysed by IMP dehydrogenase: guaB (Gbem_0764).
* Xanthosine 5'-phosphate <=> Xanthine. Xanthosine 5'-phosphate + Diphosphate <=> Xanthine + 5-Phospho-alpha-D-ribose 1-diphosphate (R02142, EC 2.4.2.8). Catalysed by hypoxanthine phosphoribosyltransferase: Gbem_0541.
* Xanthosine 5'-phosphate <=> Xanthosine. Xanthosine 5'-phosphate + H2O <=> Xanthosine + Orthophosphate (R02719, EC 3.1.3.5). Catalysed by 5'/3'-nucleotidase: surE (Gbem_2685).
* Xanthosine <=> Xanthine. Xanthosine + Orthophosphate <=> Xanthine + alpha-D-Ribose 1-phosphate (R02297, EC 2.4.2.1). Catalysed by purine/pyrimidine-nucleoside phosphorylase: Gbem_3074.
* Sulfate <=> Adenylyl sulfate. ATP + Sulfate <=> Diphosphate + Adenylyl sulfate (R00529, EC 2.7.7.4). Catalysed by sulfate adenylyltransferase subunit 1: cysN-2 (Gbem_1629), cysN-1 (Gbem_2352); sulfate adenylyltransferase subunit 2: cysD-2 (Gbem_1630), cysD-1 (Gbem_2353).
* L-Asparagine <=> L-Aspartate. ATP + L-Aspartate + L-Glutamine + H2O <=> AMP + Diphosphate + L-Asparagine + L-Glutamate (R00578, EC 6.3.5.4). Catalysed by asparagine synthase (glutamine-hydrolysing): asnB-3 (Gbem_1081), asnB-4 (Gbem_1615), asnB-5 (Gbem_1778).
* N-Acetylornithine <=> L-Ornithine. N-Acetylornithine + H2O <=> Acetate + L-Ornithine (R00669, EC 3.5.1.16). Catalysed by acetylornithine deacetylase: argE (Gbem_3178).
* Ethanol <=> Acetaldehyde. Ethanol + NADP+ <=> Acetaldehyde + NADPH + H+ (R00746, EC 1.1.1.2). Catalysed by alcohol dehydrogenase (NADP+): mtd (Gbem_0401).
* Ethanol <=> Acetaldehyde. Ethanol + NAD+ <=> Acetaldehyde + NADH + H+ (R00754, EC 1.1.1.1). Catalysed by alcohol dehydrogenase: Gbem_1353.
* 5-Phosphoribosylamine <=> 5-Phospho-alpha-D-ribose 1-diphosphate. 5-Phosphoribosylamine + Diphosphate + L-Glutamate <=> L-Glutamine + 5-Phospho-alpha-D-ribose 1-diphosphate + H2O (R01072, EC 2.4.2.14). Catalysed by amidophosphoribosyltransferase: purF (Gbem_2329).
* L-Leucine <=> 4-Methyl-2-oxopentanoate. L-Leucine + 2-Oxoglutarate <=> 4-Methyl-2-oxopentanoate + L-Glutamate (R01090, EC 2.6.1.42). Catalysed by branched-chain amino acid aminotransferase: ilvE.
* Butanoyl-CoA <=> Crotonoyl-CoA. Butanoyl-CoA + FAD <=> FADH2 + Crotonoyl-CoA (R01175, EC 1.3.8.1). Catalysed by butyryl-CoA dehydrogenase: Gbem_2832.
* beta-D-Glucose <=> beta-D-Glucose 6-phosphate. ATP + beta-D-Glucose <=> ADP + beta-D-Glucose 6-phosphate (R01600, EC 2.7.1.2). Catalysed by glucokinase: Gbem_2002; glucokinase: Gbem_1326.
* Apo-[acyl-carrier protein] <=> Acyl-carrier protein. CoA + Apo-[acyl-carrier protein] <=> Adenosine 3',5'-bisphosphate + Acyl-carrier protein (R01625, EC 2.7.8.7). Catalysed by holo-[acyl-carrier protein] synthase: acpS-1 (Gbem_1260).
* alpha-D-Glucose <=> alpha-D-Glucose 6-phosphate. ATP + alpha-D-Glucose <=> ADP + alpha-D-Glucose 6-phosphate (R01786, EC 2.7.1.2). Catalysed by glucokinase: Gbem_2002; glucokinase: Gbem_1326.
* N-Acetylornithine <=> N-Acetyl-L-glutamate 5-semialdehyde. N-Acetylornithine + 2-Oxoglutarate <=> N-Acetyl-L-glutamate 5-semialdehyde + L-Glutamate (R02283, EC 2.6.1.11). Catalysed by acetylornithine/N-succinyldiaminopimelate aminotransferase: argD (Gbem_3636).
* (S)-3-Hydroxybutanoyl-CoA <=> Crotonoyl-CoA. (S)-3-Hydroxybutanoyl-CoA <=> Crotonoyl-CoA + H2O (R03026, EC 4.2.1.150). Catalysed by short-chain-enoyl-CoA hydratase: Gbem_1462, Gbem_2833.
* (S)-2-Methylbutanoyl-CoA <=> 2-Methylbut-2-enoyl-CoA. (S)-2-Methylbutanoyl-CoA + Acceptor <=> 2-Methylbut-2-enoyl-CoA + Reduced acceptor (R03172, EC 1.3.8.1). Catalysed by butyryl-CoA dehydrogenase: Gbem_2832.
* 5-Phosphoribosylamine <=> 5'-Phosphoribosylglycinamide. ATP + 5-Phosphoribosylamine + Glycine <=> ADP + Orthophosphate + 5'-Phosphoribosylglycinamide (R04144, EC 6.3.4.13). Catalysed by phosphoribosylamine---glycine ligase: purD (Gbem_3457).
* 5'-Phosphoribosylglycinamide <=> 5'-Phosphoribosyl-N-formylglycinamide. 10-Formyltetrahydrofolate + 5'-Phosphoribosylglycinamide <=> Tetrahydrofolate + 5'-Phosphoribosyl-N-formylglycinamide (R04325, EC 2.1.2.2). Catalysed by phosphoribosylglycinamide formyltransferase 1: purN (Gbem_2403).
* 5'-Phosphoribosyl-N-formylglycinamide <=> 2-(Formamido)-N1-(5'-phosphoribosyl)acetamidine. ATP + 5'-Phosphoribosyl-N-formylglycinamide + L-Glutamine + H2O <=> ADP + Orthophosphate + 2-(Formamido)-N1-(5'-phosphoribosyl)acetamidine + L-Glutamate (R04463, EC 6.3.5.3). Catalysed by phosphoribosylformylglycinamidine synthase: purQ, purSL (Gbem_2331).
* 2-(Formamido)-N1-(5'-phosphoribosyl)acetamidine <=> Aminoimidazole ribotide. ATP + 2-(Formamido)-N1-(5'-phosphoribosyl)acetamidine <=> ADP + Orthophosphate + Aminoimidazole ribotide (R04208, EC 6.3.3.1). Catalysed by phosphoribosylformylglycinamidine cyclo-ligase: purM (Gbem_2402).
* 5-Carboxyamino-1-(5-phospho-D-ribosyl)imidazole <=> 1-(5-Phospho-D-ribosyl)-5-amino-4-imidazolecarboxylate (R07405, EC 5.4.99.18). Catalysed by 5-(carboxyamino)imidazole ribonucleotide mutase: purE (Gbem_3456).
* 1-(5-Phospho-D-ribosyl)-5-amino-4-imidazolecarboxylate <=> 1-(5'-Phosphoribosyl)-5-amino-4-(N-succinocarboxamide)-imidazole. ATP + 1-(5-Phospho-D-ribosyl)-5-amino-4-imidazolecarboxylate + L-Aspartate <=> ADP + Orthophosphate + 1-(5'-Phosphoribosyl)-5-amino-4-(N-succinocarboxamide)-imidazole (R04591, EC 6.3.2.6). Catalysed by phosphoribosylaminoimidazole-succinocarboxamide synthase: purC (Gbem_2511).
* 1-(5'-Phosphoribosyl)-5-amino-4-(N-succinocarboxamide)-imidazole <=> 1-(5'-Phosphoribosyl)-5-amino-4-imidazolecarboxamide. 1-(5'-Phosphoribosyl)-5-amino-4-(N-succinocarboxamide)-imidazole <=> Fumarate + 1-(5'-Phosphoribosyl)-5-amino-4-imidazolecarboxamide (R04559, EC 4.3.2.2). Catalysed by adenylosuccinate lyase: purB (Gbem_2333).
* 1-(5'-Phosphoribosyl)-5-amino-4-imidazolecarboxamide <=> 1-(5'-Phosphoribosyl)-5-formamido-4-imidazolecarboxamide. 10-Formyltetrahydrofolate + 1-(5'-Phosphoribosyl)-5-amino-4-imidazolecarboxamide <=> Tetrahydrofolate + 1-(5'-Phosphoribosyl)-5-formamido-4-imidazolecarboxamide (R04560, EC 2.1.2.3). Catalysed by phosphoribosylaminoimidazolecarboxamide formyltransferase / IMP cyclohydrolase: purH.
* 5'-Phosphoribosylglycinamide <=> 5'-Phosphoribosyl-N-formylglycinamide. Formate + ATP + 5'-Phosphoribosylglycinamide <=> ADP + Orthophosphate + 5'-Phosphoribosyl-N-formylglycinamide (R06974, EC 6.3.1.21). Catalysed by phosphoribosylglycinamide formyltransferase 2: purT (Gbem_0160).
* 2-Octaprenyl-6-methoxy-1,4-benzoquinone <=> 2-Octaprenyl-3-methyl-6-methoxy-1,4-benzoquinone. 2-Octaprenyl-6-methoxy-1,4-benzoquinone + S-Adenosyl-L-methionine <=> 2-Octaprenyl-3-methyl-6-methoxy-1,4-benzoquinone + S-Adenosyl-L-homocysteine (R04990). Catalysed by demethylmenaquinone methyltransferase / 2-methoxy-6-polyprenyl-1,4-benzoquinol methylase: Gbem_0894.
* Diplopterol <=> Squalene. Squalene + H2O <=> Diplopterol (R07323, EC 4.2.1.129). Catalysed by squalene-hopene/tetraprenyl-beta-curcumene cyclase: shc (Gbem_3360).
* dTDP-6-deoxy-beta-L-talose <=> dTDP-L-rhamnose (R10279, EC 5.1.3.25). Catalysed by dTDP-L-rhamnose 4-epimerase: Gbem_1683.
* UDP-glucose <=> D-Glucose 1-phosphate. UTP + D-Glucose 1-phosphate <=> Diphosphate + UDP-glucose (R00289, EC 2.7.7.9). Catalysed by UTP--glucose-1-phosphate uridylyltransferase: galU (Gbem_1498).
* D-Fructose <=> D-Fructose 6-phosphate. ATP + D-Fructose <=> ADP + D-Fructose 6-phosphate (R00760, EC 2.7.1.4). Catalysed by fructokinase: mak (Gbem_0370).
* Enzyme N6-(dihydrolipoyl)lysine + NAD+ <=> Enzyme N6-(lipoyl)lysine + NADH + H+ (R07618, EC 1.8.1.4). Catalysed by dihydrolipoyl dehydrogenase: lpdA-1.

Other genes on the map:
* ppdK (Gbem_0644): pyruvate phosphate dikinase [K01006; EC 2.7.9.1]
* plsX (Gbem_3109): acyl-(acyl carrier protein)--phosphate acyltransferase [K03621; EC 2.3.1.274]
* aguB (Gbem_2472): N-carbamylputrescine amidohydrolase [K12251; EC 3.5.1.53]
* Gbem_1885: hypothetical protein [K28013; EC 4.3.1.12]

Modules complete in this genome:
* Lysine biosynthesis, DAP aminotransferase pathway, aspartate => lysine (M00527)
* Valine/isoleucine biosynthesis, pyruvate => valine / 2-oxobutanoate => isoleucine (M00019)
* Cysteine biosynthesis, serine => cysteine (M00021)
* Shikimate pathway, phosphoenolpyruvate + erythrose-4P => chorismate (M00022)
* Tryptophan biosynthesis, chorismate => tryptophan (M00023)
* Pantothenate biosynthesis, valine/L-aspartate => pantothenate (M00119)
* Leucine biosynthesis, 2-oxoisovalerate => 2-oxoisocaproate (M00432)
* Siroheme biosynthesis, glutamyl-tRNA => siroheme (M00846)
* dTDP-L-Rha biosynthesis, Glc-1P => dTDP-L-Rha (M00793)

Related pathways:
* Glycolysis / Gluconeogenesis; Citrate cycle (TCA cycle); Pentose phosphate pathway; Ascorbate and aldarate metabolism; Ubiquinone and other terpenoid-quinone biosynthesis; Arginine biosynthesis; Purine metabolism; Alanine, aspartate and glutamate metabolism; Glycine, serine and threonine metabolism; Monobactam biosynthesis; Cysteine and methionine metabolism; Valine, leucine and isoleucine degradation; Valine, leucine and isoleucine biosynthesis; Lysine biosynthesis; Carbapenem biosynthesis; Prodigiosin biosynthesis; Histidine metabolism; Tryptophan metabolism; Phenylalanine, tyrosine and tryptophan biosynthesis; Novobiocin biosynthesis; Starch and sucrose metabolism; Streptomycin biosynthesis; Polyketide sugar unit biosynthesis; Acarbose and validamycin biosynthesis; Glycerophospholipid metabolism; alpha-Linolenic acid metabolism; Glyoxylate and dicarboxylate metabolism; Butanoate metabolism; Riboflavin metabolism; Pantothenate and CoA biosynthesis; Porphyrin metabolism; Terpenoid backbone biosynthesis; Sesquiterpenoid and triterpenoid biosynthesis; Biosynthesis of various plant secondary metabolites; Biosynthesis of vancomycin group antibiotics
